One subsystem of iYL1228 (lolmomarchal/BMI_206_project), a genome-scale metabolic model of Klebsiella pneumoniae subsp. pneumoniae MGH 78578: 3 reactions and 10 genes.

reaction | equation | compartment | EC | gene rule | PMID
1,2-Dihydroxy-1,2-dihydrophenylacetyl-CoA Hydratase/Isomerase/Ketothiolase complex | 1,2-Dihydroxy-1,2-dihydrophenylacetyl-CoA + CoA + 2 H2O -> (3S)-3-Hydroxyadipyl-CoA + Acetyl-CoA + H+ + H2 | cytoplasm | - | KPN_01478 and KPN_01468 and KPN_01475 | -
3-hydroxyadipyl-CoA dehydrogenase | (3S)-3-Hydroxyadipyl-CoA -> H2 + 3-Oxoadipyl-CoA | cytoplasm | - | KPN_01476 and KPN_01474 | -
Phenylacetyl-CoA oxygenase/reductase | H2 + O2 + Phenylacetyl-CoA -> 1,2-Dihydroxy-1,2-dihydrophenylacetyl-CoA | cytoplasm | - | KPN_01471 and KPN_01473 and KPN_01470 and KPN_01472 and KPN_01469 | -

Genes: KPN_01478, KPN_01468, KPN_01475, KPN_01476, KPN_01474, KPN_01471, KPN_01473, KPN_01470, KPN_01472, KPN_01469

Subsystem: Phenylalanine Metabolism